One subsystem of SRR9220351.asm1 (Gibbons-Lab/2021_microbiome_course_data), a genome-scale metabolic model of an organism or community that the file does not name: 23 reactions and 1 gene.
The model file names no subsystems; reactions are grouped by the subsystem or pathway that their identifiers have in BiGG, VMH, KEGG or MetaCyc, so a group may be only a fragment of its pathway.

1. 3 Hydroxyacyl ACPCoA Transacylase
   (R)-3-Hydroxyoctanoyl-[acyl-carrier protein] + Coenzyme A ⇌ Acyl carrier protein + (R)-Hydroxyoctanoyl-CoA  (cytosol)

2. 3 hydroxyacyl Coa dehydratase   3R  3 hydroxyoctanoyl CoA
   (R)-Hydroxyoctanoyl-CoA ⇌ H2O + Trans-Oct-2-enoyl-CoA  (cytosol)

3. 3R  3 Hydroxyacyl CoANADP oxidoreductase, EC 1.1.1.36
   3-Oxooctanoyl-CoA + H+ + Nicotinamide adenine dinucleotide phosphate - reduced ⇌ (R)-Hydroxyoctanoyl-CoA + Nicotinamide adenine dinucleotide phosphate  (cytosol)
   Genes: k141_105_43

4. 3R  3 Hydroxyacyl CoANADP oxidoreductase, EC 1.1.1.36
   3-Oxodecanoyl-CoA + H+ + Nicotinamide adenine dinucleotide phosphate - reduced ⇌ (R)-Hydroxydecanoyl-CoA + Nicotinamide adenine dinucleotide phosphate  (cytosol)
   Genes: k141_105_43

5. R  Hydroxyacyl CoANADP oxidoreductase
   3-Oxododecanoyl-CoA + H+ + Nicotinamide adenine dinucleotide phosphate - reduced ⇌ (R)-3-Hydroxydodecanoyl-CoA + Nicotinamide adenine dinucleotide phosphate  (cytosol)
   Genes: k141_105_43

6. R  Hydroxyacyl CoANADP oxidoreductase
   3 oxo 5Z dodedecenyl CoA + H+ + Nicotinamide adenine dinucleotide phosphate - reduced ⇌ (R)-Hydroxydodecanoyl-5-en-CoA + Nicotinamide adenine dinucleotide phosphate  (cytosol)
   Genes: k141_105_43

7. R  Hydroxyacyl CoANADP oxidoreductase
   3 oxo 6Z dodedecenyl CoA + H+ + Nicotinamide adenine dinucleotide phosphate - reduced ⇌ 3 hydroxy 6Z dodedecenyl CoA + Nicotinamide adenine dinucleotide phosphate  (cytosol)
   Genes: k141_105_43

8. 3R  3 Hydroxyacyl CoANADP oxidoreductase, EC 1.1.1.36
   3-Oxotetradecanoyl-CoA + H+ + Nicotinamide adenine dinucleotide phosphate - reduced ⇌ (R)-3-hydroxytetradecanoyl-coa + Nicotinamide adenine dinucleotide phosphate  (cytosol)
   Genes: k141_105_43

9. 3 hydroxyacyl Coa dehydratase   3R  3 hydroxytetradecanoyl CoA
   (R)-3-hydroxytetradecanoyl-coa ⇌ H2O + Trans-Tetradec-2-enoyl-CoA  (cytosol)

10. R  Hydroxyacyl CoANADP oxidoreductase
   3 oxo 5Z tetradecenyl CoA + H+ + Nicotinamide adenine dinucleotide phosphate - reduced ⇌ 3 hydroxy 5Z tetradecenyl CoA + Nicotinamide adenine dinucleotide phosphate  (cytosol)
   Genes: k141_105_43

11. R  Hydroxyacyl CoANADP oxidoreductase
   3 oxo 7Z tetradecenyl CoA + H+ + Nicotinamide adenine dinucleotide phosphate - reduced ⇌ (R)-3-hydroxy-cis-myristol-7-eoyl-CoA + Nicotinamide adenine dinucleotide phosphate  (cytosol)
   Genes: k141_105_43

12. R  Hydroxyacyl CoANADP oxidoreductase
   3 oxo 5Z 8Z tetradec dienyl CoA + H+ + Nicotinamide adenine dinucleotide phosphate - reduced ⇌ 3 hydroxy 5Z 8Z tetradecedienyl CoA + Nicotinamide adenine dinucleotide phosphate  (cytosol)
   Genes: k141_105_43

13. 3R  3 Hydroxyacyl CoANADP oxidoreductase, EC 1.1.1.36
   3-Oxohexanoyl-CoA + H+ + Nicotinamide adenine dinucleotide phosphate - reduced ⇌ (R)-Hydroxyhexanoyl-CoA + Nicotinamide adenine dinucleotide phosphate  (cytosol)
   Genes: k141_105_43

14. 3R  3 Hydroxyacyl CoANADP oxidoreductase
   3 oxoheptanoyl CoA + H+ + Nicotinamide adenine dinucleotide phosphate - reduced ⇌ 3 Hydroxyheptanoyl CoA + Nicotinamide adenine dinucleotide phosphate  (cytosol)
   Genes: k141_105_43

15. 3R  3 Hydroxyacyl CoANADP oxidoreductase
   3 Oxononanoyl CoA + H+ + Nicotinamide adenine dinucleotide phosphate - reduced ⇌ 3 Hydroxynonanoyl CoA + Nicotinamide adenine dinucleotide phosphate  (cytosol)
   Genes: k141_105_43

16. R  Hydroxyacyl CoANADP oxidoreductase
   3 Oxophenyldecanoyl CoA + H+ + Nicotinamide adenine dinucleotide phosphate - reduced ⇌ 3 Hydroxyphenyldecanoyl CoA + Nicotinamide adenine dinucleotide phosphate  (cytosol)
   Genes: k141_105_43

17. R  Hydroxyacyl CoANADP oxidoreductase
   3 Oxophenylbutanoyl CoA + H+ + Nicotinamide adenine dinucleotide phosphate - reduced ⇌ 3 Hydroxyphenylbutanoyl CoA + Nicotinamide adenine dinucleotide phosphate  (cytosol)
   Genes: k141_105_43

18. R  Hydroxyacyl CoANADP oxidoreductase
   3 Oxophenylpentanoyl CoA + H+ + Nicotinamide adenine dinucleotide phosphate - reduced ⇌ 3 Hydroxyphenylpentanoyl CoA + Nicotinamide adenine dinucleotide phosphate  (cytosol)
   Genes: k141_105_43

19. R  Hydroxyacyl CoANADP oxidoreductase
   3 Oxophenylhexanoyl CoA + H+ + Nicotinamide adenine dinucleotide phosphate - reduced ⇌ 3 Hydroxyphenylhexanoyl CoA + Nicotinamide adenine dinucleotide phosphate  (cytosol)
   Genes: k141_105_43

20. R  Hydroxyacyl CoANADP oxidoreductase
   3 Oxophenylheptanoyl CoA + H+ + Nicotinamide adenine dinucleotide phosphate - reduced ⇌ 3 Hydroxyphenylheptanoyl CoA + Nicotinamide adenine dinucleotide phosphate  (cytosol)
   Genes: k141_105_43

21. R  Hydroxyacyl CoANADP oxidoreductase
   3 Oxophenyloctanoyl CoA + H+ + Nicotinamide adenine dinucleotide phosphate - reduced ⇌ 3 Hydroxyphenyloctanoyl CoA + Nicotinamide adenine dinucleotide phosphate  (cytosol)
   Genes: k141_105_43

22. R  Hydroxyacyl CoANADP oxidoreductase
   3 Oxophenylnonanoyl CoA + H+ + Nicotinamide adenine dinucleotide phosphate - reduced ⇌ 3 Hydroxyphenylnonanoyl CoA + Nicotinamide adenine dinucleotide phosphate  (cytosol)
   Genes: k141_105_43

23. R  Hydroxyacyl CoANADP oxidoreductase
   3 Oxo 6 acetylthiohexanoyl CoA + H+ + Nicotinamide adenine dinucleotide phosphate - reduced ⇌ 3 Hydroxy 6 acetylthiohexanoyl CoA + Nicotinamide adenine dinucleotide phosphate  (cytosol)
   Genes: k141_105_43

Subsystem: PHAs Metabolism